One carbon pool by folate - Clostridium botulinum A Hall
KEGG pathway cbh00670
Organism: Clostridium botulinum A Hall (Prokaryotes > Bacteria > Clostridia > Clostridium)
Projected from a reference pathway through KEGG orthologs, so not all of it need apply to this organism.
Only part of this genome's gene assignments is listed here.
Class: Metabolism > Metabolism of cofactors and vitamins

C1-unit interconversion, prokaryotes (module M00140, complete in this genome)
Step 1: Tetrahydrofolate <=> 5,10-Methylenetetrahydrofolate. 5,10-Methylenetetrahydrofolate + Glycine + H2O <=> Tetrahydrofolate + L-Serine (R00945, EC 2.1.2.1). Catalysed by glycine hydroxymethyltransferase: glyA (CLC_2467).
Step 2: 5,10-Methylenetetrahydrofolate <=> 5,10-Methenyltetrahydrofolate. 5,10-Methylenetetrahydrofolate + NADP+ <=> 5,10-Methenyltetrahydrofolate + NADPH (R01220, EC 1.5.1.5). Catalysed by methylenetetrahydrofolate dehydrogenase (NADP+) / methenyltetrahydrofolate cyclohydrolase: folD (CLC_1215).
Step 3: 5,10-Methenyltetrahydrofolate <=> 10-Formyltetrahydrofolate. 5,10-Methenyltetrahydrofolate + H2O <=> 10-Formyltetrahydrofolate + H+ (R01655, EC 3.5.4.9). Catalysed by methylenetetrahydrofolate dehydrogenase (NADP+) / methenyltetrahydrofolate cyclohydrolase: folD; methenyltetrahydrofolate cyclohydrolase: fchA (CLC_1214).
Step 4: 10-Formyltetrahydrofolate <=> Tetrahydrofolate. Tetrahydrofolate + Formate + ATP <=> ADP + Orthophosphate + 10-Formyltetrahydrofolate (R00943, EC 6.3.4.3). Catalysed by formate--tetrahydrofolate ligase: fhs (CLC_3487).

Further reactions
L-Methionine => S-Adenosyl-L-methionine. Orthophosphate + Diphosphate + S-Adenosyl-L-methionine <=> ATP + L-Methionine + H2O (R00177, EC 2.5.1.6). Catalysed by S-adenosylmethionine synthetase: metK (CLC_0222).
5-Methyltetrahydrofolate <=> Tetrahydrofolate. 5-Methyltetrahydrofolate + L-Homocysteine <=> Tetrahydrofolate + L-Methionine (R00946, EC 2.1.1.13). Catalysed by 5-methyltetrahydrofolate--homocysteine methyltransferase: CLC_1650.
Tetrahydrofolate <=> 5,10-Methylenetetrahydrofolate. [Protein]-S8-aminomethyldihydrolipoyllysine + Tetrahydrofolate <=> Dihydrolipoylprotein + 5,10-Methylenetetrahydrofolate + Ammonia (R04125, EC 2.1.2.10). Catalysed by glycine cleavage system T protein (aminomethyltransferase): gcvT (CLC_0750).
5,10-Methylenetetrahydrofolate <=> Dihydrofolate. dUMP + 5,10-Methylenetetrahydrofolate <=> Dihydrofolate + dTMP (R02101, EC 2.1.1.45). Catalysed by thymidylate synthase: thyA (CLC_0824).
5,10-Methylenetetrahydrofolate <=> Tetrahydrofolate. 5,10-Methylenetetrahydrofolate + dUMP + NADPH + H+ <=> Tetrahydrofolate + dTMP + NADP+ (R06613, EC 2.1.1.148). Catalysed by thymidylate synthase (FAD): thyX (CLC_3448).
5,10-Methylenetetrahydrofolate => 5-Methyltetrahydrofolate. 5-Methyltetrahydrofolate + NAD+ <=> 5,10-Methylenetetrahydrofolate + NADH + H+ (R07168, EC 1.5.1.54). Catalysed by methylenetetrahydrofolate reductase (NADH): metF (CLC_1648).
5,10-Methenyltetrahydrofolate => Folinic acid. Folinic acid <=> 5,10-Methenyltetrahydrofolate + H2O (R02300, EC 2.1.2.10). Catalysed by glycine cleavage system T protein (aminomethyltransferase): gcvT.
Folinic acid => 5,10-Methenyltetrahydrofolate. ATP + Folinic acid + H+ <=> ADP + Orthophosphate + 5,10-Methenyltetrahydrofolate (R02301, EC 6.3.3.2). Catalysed by 5-formyltetrahydrofolate cyclo-ligase: CLC_2479.
5,10-Methenyltetrahydrofolate => Tetrahydrofolate. 5'-Phosphoribosylglycinamide + 5,10-Methenyltetrahydrofolate + H2O <=> 5'-Phosphoribosyl-N-formylglycinamide + Tetrahydrofolate (R04326, EC 2.1.2.2). Catalysed by phosphoribosylglycinamide formyltransferase 1: purN (CLC_2772).
10-Formyltetrahydrofolate <=> Tetrahydrofolate. 10-Formyltetrahydrofolate + 5'-Phosphoribosylglycinamide <=> Tetrahydrofolate + 5'-Phosphoribosyl-N-formylglycinamide (R04325, EC 2.1.2.2). Catalysed by phosphoribosylglycinamide formyltransferase 1: purN.
10-Formyltetrahydrofolate <=> Tetrahydrofolate. 10-Formyltetrahydrofolate + 1-(5'-Phosphoribosyl)-5-amino-4-imidazolecarboxamide <=> Tetrahydrofolate + 1-(5'-Phosphoribosyl)-5-formamido-4-imidazolecarboxamide (R04560, EC 2.1.2.3). Catalysed by phosphoribosylaminoimidazolecarboxamide formyltransferase / IMP cyclohydrolase: purH (CLC_2771).

Other genes on the map
gcvPA (CLC_0752): glycine cleavage system P protein, subunit 1 [K00282; EC 1.4.4.2]
gcvPB (CLC_0753): glycine cleavage system P protein, subunit 2 [K00283; EC 1.4.4.2]
CLC_0754: glycine cleavage system, dihydrolipoamide dehydrogenase [K00382; EC 1.8.1.4]
acoL (CLC_1660): TPP-dependent acetoin dehydrogenase complex, E3 component, dihydrolipoyl dehydrogenase [K00382; EC 1.8.1.4]
gcvH (CLC_0751): glycine cleavage system H protein [K02437]

Modules complete in this genome
C1-unit interconversion, prokaryotes (M00140)
Glycine cleavage system (M00621)
